One subsystem of AGORA 1.03 Campylobacter curvus 525.92, a genome-scale metabolic model of Campylobacter curvus 525.92: 10 reactions and 8 genes.

1. acyl-carrier protein synthase, EC 2.7.8.7
   apoprotein + CoA → acyl carrier protein + H+ + adenosine 3,5-bismonophosphate(4-)  (cytosol)
   Genes: 360105.10.peg.859

2. 3-methyl-2-oxobutanoate hydroxymethyltransferase, EC 2.1.2.11
   3-methyl-2-oxobutanoate + H2O + 5,10-Methylenetetrahydrofolate → 2-Dehydropantoate + 5,6,7,8-Tetrahydrofolate  (cytosol)
   Genes: 360105.10.peg.1473

3. 2 dehydropantoate 2 reductase
   2-Dehydropantoate + H+ + NADPH ⇌ NADP+ + (R)-Pantoate  (cytosol)
   Genes: 360105.10.peg.742

4. pantothenate synthase, EC 6.3.2.1
   beta-alanine + ATP + (R)-Pantoate → AMP + H+ + (R)-Pantothenate + Diphosphate  (cytosol)
   Genes: 360105.10.peg.1370

5. Pantothenate Kinase, EC 2.7.1.33
   ATP + (R)-Pantothenate → D-4-Phosphopantothenate + ADP + H+  (cytosol)
   Genes: 360105.10.peg.512

6. Phosphopantothenate-Cysteine Ligase, EC 6.3.2, 6.3.2.5
   D-4-Phosphopantothenate + ATP + L-cysteine → N-((R)-4-Phosphopantothenoyl)-L-cysteine + AMP + H+ + Diphosphate  (cytosol)
   Genes: 360105.10.peg.895

7. Phosphopantothenoylcysteine Decarboxylase, EC 4.1.1.36
   N-((R)-4-Phosphopantothenoyl)-L-cysteine + H+ → CO2 + Pantetheine 4-phosphate  (cytosol)
   Genes: 360105.10.peg.895 and 360105.10.peg.895

8. Phosphopantetheine Adenylyltransferase (Ec 2.7.7.3)
   ATP + H+ + Pantetheine 4-phosphate → Dephospho-CoA + Diphosphate  (cytosol)
   Genes: 360105.10.peg.1018

9. Dephospho Coenzyme A Kinase, EC 2.7.1.24
   ATP + Dephospho-CoA → ADP + CoA + H+  (cytosol)
   Genes: 360105.10.peg.70

10. (R)-4-Phosphopantothenate:L-Cysteine Ligase Ec:6.3.2.5
   D-4-Phosphopantothenate + CTP + L-cysteine → N-((R)-4-Phosphopantothenoyl)-L-cysteine + CMP + H+ + Diphosphate  (cytosol)
   Genes: 360105.10.peg.895

Genes: 360105.10.peg.859, 360105.10.peg.70, 360105.10.peg.742, 360105.10.peg.1473, 360105.10.peg.1370, 360105.10.peg.512, 360105.10.peg.895, 360105.10.peg.1018

Subsystem: CoA synthesis